1095769.4 (emmamglass/ProbioticsAndWomensHealth): Glycolysis / Gluconeogenesis
Organism: Noviherbaspirillum massiliense JC206
28 reactions and 56 genes.
The model file names no subsystems; reactions are grouped by the subsystem or pathway that their identifiers have in BiGG, VMH, KEGG or MetaCyc, so a group may be only a fragment of its pathway.
Identifiers like rpb:RPB_1148 are KEGG genes, often of other species, which seem to stand in for this genome's matching genes.

- Ethanol + NAD <-> Acetaldehyde + NADH + H+ in the cytosol. ALCOHOL-DEHYDROG-RXN (EC 1.1.1.1, 1.1.1.71), encoded by rpb:RPB_1148 or rpi:Rpic_0535 or bxe:Bxe_B2518 or nok:FAY22_07235 or ggh:GHH_c28510 or dhd:Dhaf_4212 or pact:CA264_20025 or trb:HB776_18375 or xom:XOO1325 or ctm:Cabther_A1652 or bcn:Bcen_4360 or trb:HB776_05105.
- H2O + NAD + Acetaldehyde <-> NADH + Acetate + 2 H+ in the cytosol. Aldehyde Dehydrogenase, Putative (Aldh) (EC 1.2.1.3, 1.2.1.5), encoded by bxe:Bxe_A0172 or masy:DPH57_24730 or ctt:CtCNB1_3907 or sld:T261_0279.
- ATP + CoA + Acetate <-> ADP + Phosphate + Acetyl-CoA in the cytosol. Acetate--Coa Ligase (Adp-Forming) (EC 6.2.1.13), encoded by smr:Smar_0449.
- 2 Oxidizedferredoxin + CoA + Pyruvate <-> 2 Reducedferredoxin + CO2 + Acetyl-CoA + H+ in the cytosol. pyruvate synthase (EC 1.2.7.-, 1.2.7.1), encoded by ttk:TST_0016 or mew:MSWAN_1906.
- Dihydrolipoamide + Acetyl-CoA <-> S-Acetyldihydrolipoamide + CoA in the cytosol. DIHYDLIPACETRANS-RXN (EC 2.3.1.12), encoded by hhf:E2K99_07360 or sen:SACE_4756.
- Lipoamide + 2-Hydroxyethyl-ThPP <-> TPP + S-Acetyldihydrolipoamide in the cytosol. 2-(alpha-Hydroxyethyl)thiamine diphosphate:lipoamide (EC 1.2.4.1), encoded by nok:FAY22_11990.
- Pyruvate + TPP + H+ -> 2-Hydroxyethyl-ThPP + CO2 in the cytosol. pyruvate dehydrogenase E1 component alpha subunit (EC 1.2.4.1, 2.2.1.6, 4.1.1.1), encoded by nok:FAY22_11990 or ccup:BKK81_30315 or jlv:G3257_05740 or upv:EJN92_20780 or rub:GBA63_11955 or nok:FAY22_10070.
- ATP + CoA + Acetate -> PPi + AMP + Acetyl-CoA + H+ in the cytosol. Acetyl-Coa Synthetase (EC 6.2.1.1), encoded by nok:FAY22_05150.
- L-Lactate + NAD <-> Pyruvate + NADH + H+ in the cytosol. (S)-Lactate:NAD+ oxidoreductase (EC 1.1.1.27), encoded by bpar:BN117_4125 or cox:E0W60_13825 or nim:W01_23730.
- ADP + Phosphoenolpyruvate + H+ <-> ATP + Pyruvate in the cytosol. ATP:pyruvate 2-O-phosphotransferase (EC 2.7.1.40), encoded by nok:FAY22_12840.
- 3-Phosphoglycerate <-> 2-Phospho-D-glycerate in the cytosol. 2-Phospho-D-glycerate 2,3-phosphomutase (EC 5.4.2.1, 5.4.2.11, 5.4.2.12), encoded by maqu:Maq22A_1p31275 or noz:DMB37_21320 or pef:A7E78_03335 or nok:FAY22_15045 or nok:FAY22_21530.
- 2-Phospho-D-glycerate <-> H2O + Phosphoenolpyruvate in the cytosol. 14-3-2-protein (EC 4.2.1.11), encoded by mms:mma_1270.
- Oxaloacetate + GTP <-> CO2 + GDP + Phosphoenolpyruvate in the cytosol. Gtp:Oxaloacetate Carboxy-Lyase (Adding Gtp;Phosphoenolpyruvate-Forming) (EC 4.1.1.32), encoded by nok:FAY22_18210.
- Oxaloacetate + ITP -> IDP + CO2 + Phosphoenolpyruvate in the cytosol. Itp:Oxaloacetate Carboxy-Lyase (Adding Itp; Phosphoenolpyruvate-Forming) (EC 4.1.1.32), encoded by nok:FAY22_18210.
- Dihydrolipoamide-E + NAD <-> Enzyme N6-(lipoyl)lysine + NADH + H+ in the cytosol. Enzyme N6-(Dihydrolipoyl)Lysine:Nad+ Oxidoreductase; Dihydrolipoyl Dehydrogenase (EC 1.8.1.4), encoded by mms:mma_0676 or nok:FAY22_09715.
- ATP + ALPHA-D-GLUCOSE <-> 6-O-phosphonato-alpha-D-glucopyranose + ADP + H+ in the cytosol. ATP:alpha-D-glucose 6-phosphotransferase (EC 2.7.1.1, 2.7.1.2), encoded by aza:AZKH_2682 or nok:FAY22_08410.
- 6-O-phosphonato-alpha-D-glucopyranose <-> 6-O-phosphonato-beta-D-fructofuranose in the cytosol. RXN-6182 (EC 5.3.1.9), encoded by nok:FAY22_04555.
- ATP + 6-O-phosphonato-beta-D-fructofuranose <-> ADP + H+ + 1,6-di-O-phosphonato-beta-D-fructofuranose in the cytosol. 6-phosphofructokinase (EC 2.7.1.11), encoded by nok:FAY22_03940.
- 1,6-di-O-phosphonato-beta-D-fructofuranose <-> Glycerone-phosphate + Glyceraldehyde3-phosphate in the cytosol. 1,6-Diphosphofructose aldolase (EC 4.1.2.13), encoded by nok:FAY22_12835.
- Glyceraldehyde3-phosphate <-> Glycerone-phosphate in the cytosol. Triosephosphate Isomerase (EC 5.3.1.1), encoded by jaj:EKL02_11220.
- NAD + Phosphate + Glyceraldehyde3-phosphate <-> NADH + H+ + 1,3-Bisphospho-D-glycerate in the cytosol. 3-phosphoglyceraldehyde dehydrogenase (EC 1.2.1.12, 1.2.1.59), encoded by nok:FAY22_11330 or xyk:GT347_12830.
- ATP + 3-Phosphoglycerate <-> ADP + 1,3-Bisphospho-D-glycerate in the cytosol. 3-PGK (EC 2.7.2.3), encoded by nok:FAY22_12845 or dsd:GD606_04755.
- H2O + 1,6-di-O-phosphonato-beta-D-fructofuranose <-> Phosphate + 6-O-phosphonato-beta-D-fructofuranose in the cytosol. D-fructose 1,6-diphosphatase (EC 3.1.3.11), encoded by nok:FAY22_00900.
- D-Glucose <-> beta-D-Glucose in the cytosol. Aldose 1-epimerase (EC 5.1.3.3), encoded by nok:FAY22_06460.
- ATP + beta-D-Glucose <-> beta-D-Glucose 6-phosphate + ADP + H+ in the cytosol. Glucokinase (EC 2.7.1.1, 2.7.1.2), encoded by aza:AZKH_2682 or nok:FAY22_08410.
- D-glucose-6-phosphate <-> beta-D-Glucose 6-phosphate in the cytosol. Glucose-6-Phosphate Isomerase (EC 5.1.3.15, 5.3.1.9), encoded by splb:SFPGR_17730 or psuw:WQ53_08320 or nok:FAY22_04555.
- beta-D-Glucose 6-phosphate <-> D-fructose-6-phosphate in the cytosol. Glucose-6-Phosphate Isomerase (EC 5.3.1.9), encoded by nok:FAY22_04555.
- Glucose-1-phosphate <-> D-glucose-6-phosphate in the cytosol. Phosphoglucomutase (EC 5.4.2.2, 5.4.2.5), encoded by salx:SALLE_v1c03860.